Ubiquinone and other terpenoid-quinone biosynthesis in Megasphaera geminata F0357
Subsystem of 861450.3 (emmamglass/ProbioticsAndWomensHealth), a genome-scale metabolic model of Megasphaera geminata F0357. It holds 11 reactions and 13 genes.
The model file names no subsystems; reactions are grouped by the subsystem or pathway that their identifiers have in BiGG, VMH, KEGG or MetaCyc, so a group may be only a fragment of its pathway.
Identifiers like mhw:ACT01_02120 are KEGG genes, often of other species, which seem to stand in for this genome's matching genes.

1. Tyrosine Transaminase (rxn37937_c), EC 2.6.1.1, 2.6.1.5, 2.6.1.57
   L-Tyrosine + 2-Oxoglutarate <-> p-hydroxyphenylpyruvate + L-Glutamate  (cytosol)
   Genes: mhw:ACT01_02120 or cazo:G3A45_01675 or meg:DKB62_10370 or meg:DKB62_08080 or mdv:C5Q96_00430 or meg:DKB62_03355 or meg:DKB62_07130 or psor:RSJ16_13545

2. 4-hydroxy-3-polyprenylbenzoate carboxy-lyase (rxn33766_c), EC 4.1.1.-
   2-Polyprenylphenol + CO2 <-> 4-Hydroxy-3-polyprenylbenzoate + H+  (cytosol)
   Genes: din:Selin_2041

3. 4-Hydroxybenzoyl-CoA hydrolase (rxn00965_c), EC 3.1.2.23
   4-Hydroxybenzoyl-CoA + H2O -> CoA + H+ + 4-Hydroxybenzoate  (cytosol)
   Genes: pset:THL1_4467

4. RXN-2562 (rxn23800_c), EC 2.1.1.95
   delta-Tocopherol + S-Adenosyl-L-methionine -> beta-Tocopherol + S-Adenosyl-homocysteine + H+  (cytosol)
   Genes: sphb:EP837_02656

5. R08774 (rxn15783_c), EC 2.1.1.201
   2-Polyprenyl-6-methoxy-1,4-benzoquinone + S-Adenosyl-L-methionine <-> 2-Polyprenyl-3-methyl-6-methoxy-1,4-benzoquinone + S-Adenosyl-homocysteine + H+  (cytosol)
   Genes: blq:L21SP5_03030

6. S-Adenosyl-L-Methione:Demethylmenaquinone Methyltransferase (rxn06831_c), EC 2.1.1.163
   2dmmq7 + S-Adenosyl-L-methionine <-> S-Adenosyl-homocysteine + H+ + mql7  (cytosol)
   Genes: blq:L21SP5_03030

7. S-adenosyl-L-methione:demethylmenaquinol methyltransferase (rxn16584_c), EC 2.1.1.163
   Demethylmenaquinol + S-Adenosyl-L-methionine <-> S-Adenosyl-homocysteine + H+ + Menaquinol  (cytosol)
   Genes: blq:L21SP5_03030

8. Nadh:Menaquinone Oxidoreductase (rxn11156_c), EC 1.6.5.2
   mql7 + NADH + H+ <-> Menaquinol + NAD  (cytosol)
   Genes: mpd:MCP_2752

9. S-adenosyl-L-methionine:gamma-tocopherol 5-O-methyltransferase (rxn27334_c), EC 2.1.1.95
   gamma-Tocopherol + S-Adenosyl-L-methionine -> Vitamin E + S-Adenosyl-homocysteine + H+  (cytosol)
   Genes: sphb:EP837_02656

10. rxn03397_c, EC 2.1.1.201
   2-Octaprenyl-6-methoxy-1,4-benzoquinone + S-Adenosyl-L-methionine -> 2-Octaprenyl-3-methyl-6-methoxy-1,4-benzoquinone + S-Adenosyl-homocysteine + H+  (cytosol)
   Genes: blq:L21SP5_03030

11. rxn04674 (rxn04674_c), EC 2.1.1.163
   Demethylphylloquinone + S-Adenosyl-L-methionine -> Vitamin K1 + S-Adenosyl-homocysteine + H+  (cytosol)
   Genes: blq:L21SP5_03030